KBase model GCF_000550785.1: Lysine biosynthesis
Organism: Corynebacterium casei LMG S-19264
8 reactions and 5 genes.
The model file names no subsystems; reactions are grouped by the subsystem or pathway that their identifiers have in BiGG, VMH, KEGG or MetaCyc, so a group may be only a fragment of its pathway.

1. rxn03012, EC 3.5.99.-
   L-2-Amino-6-oxopimelate → H2O + H+ + tetrahydrodipicolinate  (cytosol)

2. Succinyl-CoA:2,3,4,5-tetrahydropyridine-2,6-dicarboxylate N-succinyltransferase, EC 2.3.1.117
   CoA + N-Succinyl-L-2-amino-6-oxopimelate → H2O + Succinyl-CoA + tetrahydrodipicolinate  (cytosol)
   Genes: dapD

3. N-Succinyl-LL-2,6-diaminoheptanedioate amidohydrolase, EC 3.5.1.18
   H2O + N-Succinyl-L-2,6-diaminopimelate ⇌ Succinate + LL-2,6-Diaminopimelate  (cytosol)
   Genes: dapE

4. LL-2,6-Diaminoheptanedioate 2-epimerase, EC 5.1.1.7
   LL-2,6-Diaminopimelate ⇌ meso-2,6-Diaminopimelate  (cytosol)
   Genes: dapF

5. UDP-N-acetylmuramoyl-L-alanyl-D-glutamate:(L)-meso-2,6-diaminoheptanedioate gamma-ligase (ADP-forming), EC 6.3.2.13
   ATP + meso-2,6-Diaminopimelate + UDP-N-acetylmuramoyl-L-alanyl-D-glutamate → ADP + Phosphate + H+ + UDP-N-acetylmuramoyl-L-alanyl-D-gamma-glutamyl-meso-2-6-diaminopimelate  (cytosol)
   Genes: CCASEI_RS05440

6. UDP-N-acetylmuramoyl-L-alanyl-D-glutamyl-meso-2,6-diaminoheptanedioate:D-alanyl-D-alanine ligase(ADP-forming), EC 6.3.2.10, 6.3.2.15
   ATP + Ala-Ala + UDP-N-acetylmuramoyl-L-alanyl-D-gamma-glutamyl-meso-2-6-diaminopimelate → ADP + Phosphate + H+ + UDP-N-acetylmuramoyl-L-alanyl-D-glutamyl-6-carboxy-L-lysyl-D-alanyl- D-alanine  (cytosol)

7. meso-2,6-diaminoheptanedioate carboxy-lyase (L-lysine-forming), EC 4.1.1.20
   H+ + meso-2,6-Diaminopimelate → CO2 + L-Lysine  (cytosol)
   Genes: lysA

8. 2,3,4,5-Tetrahydrodipicolinate:NADP+ oxidoreductase, EC 1.3.1.26
   NADPH + H+ + Dihydrodipicolinate → NADP + tetrahydrodipicolinate  (cytosol)